SRR9221959.asm1 (Gibbons-Lab/2021_microbiome_course_data): Alanine and Aspartate Metabolism
Organism: an organism or community that the file does not name
8 reactions and 14 genes.
The model file names no subsystems; reactions are grouped by the subsystem or pathway that their identifiers have in BiGG, VMH, KEGG or MetaCyc, so a group may be only a fragment of its pathway.

- L-Alanine <=> D-Alanine in the cytosol. Alanine racemase (EC 5.1.1.1), encoded by k79_133_28 or k79_87_47.
- D-Alanine + FAD + H2O => FADH2 + Ammonium + Pyruvate in the cytosol. D-Amino acid dehydrogenase (EC 1.4.99.1), encoded by k79_88_75.
- 2-Oxoglutarate + L-Alanine <=> L-Glutamate + Pyruvate in the cytosol. L-alanine transaminase (EC 2.6.1.2), encoded by k79_131_32 or k79_33_20.
- 2-Oxoglutarate + L-Aspartate <=> L-Glutamate + Oxaloacetate in the cytosol. Aspartate transaminase (EC 2.6.1.1), encoded by k79_113_34 or k79_131_32 or k79_19_24 or k79_33_20 or k79_50_85.
- L-Asparagine + H2O => L-Aspartate + Ammonium in the periplasm. L-asparaginase (EC 3.5.1.1, 3.5.1.38, 3.5.5.4), encoded by k79_19_10.
- L-Asparagine + H2O => L-Aspartate + Ammonium in the cytosol. L-asparaginase (EC 3.5.1.1, 3.5.1.38, 3.5.5.4), encoded by k79_122_11 or k79_122_14 or k79_19_10 or k79_2_26.
- L-Aspartate + ATP + L-Glutamine + H2O => AMP + L-Asparagine + L-Glutamate + H+ + Diphosphate in the cytosol. Asparagine synthase (glutamine-hydrolysing) (EC 6.3.5.4), encoded by k79_122_14 or k79_140_4.
- L-Aspartate + ATP + Ammonium => AMP + L-Asparagine + H+ + Diphosphate in the cytosol. Asparagine synthetase (EC 6.3.1.1, 6.3.5.4), encoded by k79_122_14 or k79_19_10 or k79_1_60.